One subsystem of AGORA2 Bacillus thuringiensis serovar monterrey BGSC 4AJ1, a genome-scale metabolic model of Bacillus thuringiensis serovar monterrey BGSC 4AJ1, version 2.01: 3 reactions and 16 genes.

1. Superoxide Dismutase, EC 1.15.1.1
   2 H+ + 2 superoxide => Hydrogen peroxide + O2  (cytosol)
   Genes: (BTHUR0007_RS21060 or BTHUR0007_RS27015) or BTHUR0007_RS07070 or BTHUR0007_RS24880
   KEGG R00275; MetaNetX MNXR104498

2. hydrogen peroxide reductase (thioredoxin), EC 1.11.1.7
   Hydrogen peroxide + Reduced thioredoxin => 2 H2O + Oxidized thioredoxin  (cytosol)
   Genes: BTHUR0007_RS10195 or BTHUR0007_RS06635 or BTHUR0007_RS21455 or BTHUR0007_RS31005 or BTHUR0007_RS10835 or BTHUR0007_RS24455 or BTHUR0007_RS03705 or BTHUR0007_RS01515
   MetaNetX MNXR84323

3. Hydrogen-Peroxide:Hydrogen-Peroxide Oxidoreductase Ec:1.11.1.6
   2 Hydrogen peroxide => 2 H2O + O2  (cytosol)
   Genes: BTHUR0007_RS04350 or BTHUR0007_RS14850 or BTHUR0007_RS05100 or BTHUR0007_RS14220
   MetaNetX MNXR1045

Genes: BTHUR0007_RS21060, BTHUR0007_RS27015, BTHUR0007_RS07070, BTHUR0007_RS24880, BTHUR0007_RS10195, BTHUR0007_RS06635, BTHUR0007_RS21455, BTHUR0007_RS31005, BTHUR0007_RS10835, BTHUR0007_RS24455, BTHUR0007_RS03705, BTHUR0007_RS01515, BTHUR0007_RS04350, BTHUR0007_RS14850, BTHUR0007_RS05100, BTHUR0007_RS14220

Subsystem: ROS detoxification